One subsystem of GCA_029023865.1 (dienerlab/2026_strain_course), a genome-scale metabolic model of an organism or community that the file does not name: 75 reactions and 9 genes.

reaction | equation | compartment | EC | gene rule | PMID
Dodecanoyl-[acyl-carrier protein]:malonyl-CoA C-acyltransferase(decarboxylating, oxoacyl- and enoyl-reducing) | H+ + NADH + (2E)-Dodecenoyl-[acp] -> NAD + Dodecanoyl-ACP | cytosol | 2.3.1.85, 2.3.1.86 | CP118969_1_1143 or CP118969_1_1276 or CP118969_1_1947 | -
dodecanoyl-[acyl-carrier-protein]:malonyl-[acyl-carrier-protein] C-acyltransferase (decarboxylating) | H+ + Dodecanoyl-ACP + Malonyl-acyl-carrierprotein- -> CO2 + 3-oxotetradecanoyl-acp + ACP | cytosol | 2.3.1.180 | CP118969_1_1143 or CP118969_1_1276 or CP118969_1_1733 or CP118969_1_1752 or CP118969_1_1753 or CP118969_1_1756 | -
(3R)-3-Hydroxytetradecanoyl-[acyl-carrier-protein]:NADP+ oxidoreductase | NADP + HMA <-> H+ + NADPH + 3-oxotetradecanoyl-acp | cytosol | 2.3.1.85, 2.3.1.86 | CP118969_1_1143 or CP118969_1_1276 or CP118969_1_1753 | -
(3R)-3-Hydroxybutanoyl-[acyl-carrier-protein] hydro-lyase | (R)-3-Hydroxybutanoyl-[acyl-carrier protein] -> H2O + But-2-enoyl-[acyl-carrier protein] | cytosol | 4.2.1.59 | CP118969_1_1750 or CP118969_1_1948 | -
Butyryl-[acyl-carrier protein]:malonyl-CoA C-acyltransferase(decarboxylating, oxoacyl- and enoyl-reducing) | H+ + NADH + But-2-enoyl-[acyl-carrier protein] -> NAD + Butyryl-ACP | cytosol | 2.3.1.85, 2.3.1.86 | CP118969_1_1143 or CP118969_1_1276 or CP118969_1_1947 | -
butyryl-[acyl-carrier protein]:malonyl-[acyl-carrier-protein] C-acyltransferase (decarboxylating) | H+ + Butyryl-ACP + Malonyl-acyl-carrierprotein- -> CO2 + 3-Oxohexanoyl-[acp] + ACP | cytosol | 2.3.1.180 | CP118969_1_1143 or CP118969_1_1276 or CP118969_1_1733 or CP118969_1_1752 or CP118969_1_1753 or CP118969_1_1756 | -
(3R)-3-Hydroxyhexanoyl-[acyl-carrier-protein]:NADP+ oxidoreductase | NADP + D-3-Hydroxyhexanoyl-[acp] <-> H+ + NADPH + 3-Oxohexanoyl-[acp] | cytosol | 2.3.1.85, 2.3.1.86 | CP118969_1_1143 or CP118969_1_1276 or CP118969_1_1753 | -
3-hydroxyacyl-[acyl-carrier-protein] dehydratase (n-C4:0) | (R)-3-Hydroxyacyl-[acyl-carrier protein] <-> H2O + But-2-enoyl-[acyl-carrier protein] | cytosol | 4.2.1.59 | CP118969_1_1750 or CP118969_1_1948 | -
(3R)-3-Hydroxybutanoyl-[acyl-carrier-protein] hydro-lyase | D-3-Hydroxyhexanoyl-[acp] <-> H2O + (2E)-Hexenoyl-[acp] | cytosol | 2.3.1.85, 2.3.1.86 | CP118969_1_1143 or CP118969_1_1276 or CP118969_1_1733 or CP118969_1_1750 or CP118969_1_1753 or CP118969_1_1948 | -
Hexanoyl-[acyl-carrier protein]:malonyl-CoA C-acyltransferase(decarboxylating, oxoacyl- and enoyl-reducing) | H+ + NADH + (2E)-Hexenoyl-[acp] -> NAD + Hexanoyl-ACP | cytosol | 2.3.1.85, 2.3.1.86 | CP118969_1_1143 or CP118969_1_1276 or CP118969_1_1947 | -
hexanoyl-[acyl-carrier protein]:malonyl-[acyl-carrier-protein] C-acyltransferase (decarboxylating) | H+ + Hexanoyl-ACP + Malonyl-acyl-carrierprotein- -> CO2 + 3-oxooctanoyl-acp + ACP | cytosol | 2.3.1.180 | CP118969_1_1143 or CP118969_1_1276 or CP118969_1_1733 or CP118969_1_1752 or CP118969_1_1753 or CP118969_1_1756 | -
(3R)-3-Hydroxyoctanoyl-[acyl-carrier-protein]:NADP+ oxidoreductase | NADP + (R)-3-Hydroxyoctanoyl-[acyl-carrier protein] <-> H+ + NADPH + 3-oxooctanoyl-acp | cytosol | 2.3.1.85, 2.3.1.86 | CP118969_1_1143 or CP118969_1_1276 or CP118969_1_1753 | -
(3R)-3-Hydroxypalmitoyl-[acyl-carrier-protein] hydro-lyase | R-3-hydroxypalmitoyl-acyl-carrierprotein- <-> H2O + (2E)-Hexadecenoyl-[acp] | cytosol | 2.3.1.85, 2.3.1.86 | CP118969_1_1143 or CP118969_1_1276 or CP118969_1_1733 or CP118969_1_1750 or CP118969_1_1753 or CP118969_1_1948 | -
Hexadecanoyl-[acyl-carrier protein]:malonyl-CoA C-acyltransferase(decarboxylating, oxoacyl- and enoyl-reducing) | H+ + NADH + (2E)-Hexadecenoyl-[acp] -> NAD + hexadecanoyl-acp | cytosol | 2.3.1.85, 2.3.1.86 | CP118969_1_1143 or CP118969_1_1276 or CP118969_1_1947 | -
trans hexadecenoyl-[acp] reductase | H+ + NADH + (2E)-Hexadecenoyl-[acp] -> NAD + Palmitoyl-ACP | cytosol | 1.3.1.9 | CP118969_1_1947 | -
3-oxoacyl-[acyl-carrier-protein] synthase (n-C18:0) | H+ + Malonyl-acyl-carrierprotein- + Palmitoyl-ACP -> CO2 + ACP + 3-Oxooctadecanoyl-[acyl-carrier protein] | cytosol | 2.3.1.179, 2.3.1.41 | CP118969_1_1752 | -
3-oxoacyl-[acyl-carrier-protein] reductase (n-C18:0) | H+ + NADPH + 3-Oxooctadecanoyl-[acyl-carrier protein] <-> NADP + R-3-Hydroxyoctadecanoyl-acyl-carrierprotein- | cytosol | 1.1.1.100 | - | -
3-hydroxyacyl-[acyl-carrier-protein] dehydratase (n-C18:0) | R-3-Hydroxyoctadecanoyl-acyl-carrierprotein- -> H2O + trans-octadec-2-enoyl-[acyl-carrier protein] | cytosol | 4.2.1.59 | CP118969_1_1750 or CP118969_1_1948 | -
(3R)-3-Hydroxybutanoyl-[acyl-carrier-protein] hydro-lyase | (R)-3-Hydroxyoctanoyl-[acyl-carrier protein] -> H2O + (2E)-Octenoyl-[acp] | cytosol | 2.3.1.85, 2.3.1.86 | CP118969_1_1143 or CP118969_1_1276 or CP118969_1_1733 or CP118969_1_1750 or CP118969_1_1753 or CP118969_1_1948 | -
Octanoyl-[acyl-carrier protein]:malonyl-CoA C-acyltransferase(decarboxylating, oxoacyl- and enoyl-reducing) | H+ + NADH + (2E)-Octenoyl-[acp] -> NAD + Octanoyl-ACP | cytosol | 2.3.1.85, 2.3.1.86 | CP118969_1_1143 or CP118969_1_1276 or CP118969_1_1947 | -
Octanoyl-[acyl-carrier protein]:malonyl-[acyl-carrier-protein] C-acyltransferase (decarboxylating) | H+ + Octanoyl-ACP + Malonyl-acyl-carrierprotein- -> CO2 + 3-oxodecanoyl-acp + ACP | cytosol | 2.3.1.180 | CP118969_1_1143 or CP118969_1_1276 or CP118969_1_1733 or CP118969_1_1752 or CP118969_1_1753 or CP118969_1_1756 | -
(3R)-3-Hydroxydecanoyl-[acyl-carrier-protein]:NADP+ oxidoreductase | H+ + NADPH + 3-oxodecanoyl-acp -> NADP + (R)-3-Hydroxydecanoyl-[acyl-carrier protein] | cytosol | 2.3.1.85, 2.3.1.86 | CP118969_1_1143 or CP118969_1_1276 or CP118969_1_1753 | -
(3R)-3-Hydroxybutanoyl-[acyl-carrier-protein] hydro-lyase | (R)-3-Hydroxydecanoyl-[acyl-carrier protein] <-> H2O + (2E)-Decenoyl-[acp] | cytosol | 2.3.1.85, 2.3.1.86 | CP118969_1_1143 or CP118969_1_1276 or CP118969_1_1733 or CP118969_1_1750 or CP118969_1_1753 or CP118969_1_1948 | -
Decanoyl-[acyl-carrier protein]:malonyl-CoA C-acyltransferase(decarboxylating, oxoacyl- and enoyl-reducing) | H+ + NADH + (2E)-Decenoyl-[acp] -> NAD + Decanoyl-ACP | cytosol | 2.3.1.85, 2.3.1.86 | CP118969_1_1143 or CP118969_1_1276 or CP118969_1_1947 | -
Decanoyl-[acyl-carrier protein]:malonyl-[acyl-carrier-protein] C-acyltransferase (decarboxylating) | H+ + Decanoyl-ACP + Malonyl-acyl-carrierprotein- -> CO2 + 3-oxododecanoyl-acp + ACP | cytosol | 2.3.1.180 | CP118969_1_1143 or CP118969_1_1276 or CP118969_1_1733 or CP118969_1_1752 or CP118969_1_1753 or CP118969_1_1756 | -
(3R)-3-Hydroxydodecanoyl-[acyl-carrier-protein]:NADP+ oxidoreductase | NADP + D-3-Hydroxydodecanoyl-[acp] <-> H+ + NADPH + 3-oxododecanoyl-acp | cytosol | 2.3.1.85, 2.3.1.86 | CP118969_1_1143 or CP118969_1_1276 or CP118969_1_1753 | -
(3R)-3-Hydroxypalmitoyl-[acyl-carrier-protein] hydro-lyase | HMA <-> H2O + (2E)-Tetradecenoyl-[acp] | cytosol | 2.3.1.85, 2.3.1.86 | CP118969_1_1143 or CP118969_1_1276 or CP118969_1_1733 or CP118969_1_1750 or CP118969_1_1753 or CP118969_1_1948 | -
Tetradecanoyl-[acyl-carrier protein]:malonyl-CoA C-acyltransferase(decarboxylating, oxoacyl- and enoyl-reducing) | H+ + NADH + (2E)-Tetradecenoyl-[acp] -> NAD + Myristoyl-ACP | cytosol | 2.3.1.85, 2.3.1.86 | CP118969_1_1143 or CP118969_1_1276 or CP118969_1_1947 | -
Tetradecanoyl-[acyl-carrier protein]:malonyl-[acyl-carrier-protein] C-acyltransferase (decarboxylating) | H+ + Myristoyl-ACP + Malonyl-acyl-carrierprotein- -> CO2 + 3-oxohexadecanoyl-acp + ACP | cytosol | 2.3.1.180 | CP118969_1_1143 or CP118969_1_1276 or CP118969_1_1733 or CP118969_1_1752 or CP118969_1_1753 or CP118969_1_1756 | -
(3R)-3-Hydroxypalmitoyl-[acyl-carrier-protein]:NADP+ oxidoreductase | NADP + R-3-hydroxypalmitoyl-acyl-carrierprotein- <-> H+ + NADPH + 3-oxohexadecanoyl-acp | cytosol | 2.3.1.85, 2.3.1.86 | CP118969_1_1143 or CP118969_1_1276 or CP118969_1_1753 | -
(3R)-3-Hydroxybutanoyl-[acyl-carrier protein]:NADP+ oxidoreductase | NADP + (R)-3-Hydroxybutanoyl-[acyl-carrier protein] <-> H+ + NADPH + Acetoacetyl-ACP | cytosol | 2.3.1.85, 2.3.1.86 | CP118969_1_1143 or CP118969_1_1276 or CP118969_1_1753 | -
Acyl-[acyl-carrier-protein]:malonyl-[acyl-carrier-protein] C-acyltransferase (decarboxylating) | H+ + Malonyl-acyl-carrierprotein- + Acetyl-ACP -> CO2 + Acetoacetyl-ACP + ACP | cytosol | 2.3.1.180 | CP118969_1_1143 or CP118969_1_1276 or CP118969_1_1733 or CP118969_1_1752 or CP118969_1_1753 or CP118969_1_1756 | -
4-methyl-3-oxo-hexanoyl-ACP:NADP+ oxidoreductase | H+ + NADPH + 4-methyl-3-oxo-hexanoyl-ACP <-> NADP + 4-methyl-3-hydroxy-hexanoyl-ACP | cytosol | 1.1.1.100 | - | -
6-methyl-3-oxo-octanoyl-ACP:NADP+ oxidoreductase | H+ + NADPH + 6-methyl-3-oxo-octanoyl-ACP <-> NADP + 6-methyl-3-hydroxy-octanoyl-ACP | cytosol | 1.1.1.100 | - | -
8-methyl-3-oxo-decanoyl-ACP:NADP+ oxidoreductase | H+ + NADPH + 8-methyl-3-oxo-decanoyl-ACP <-> NADP + 8-methyl-3-hydroxy-decanoyl-ACP | cytosol | 1.1.1.100 | - | -
10-methyl-3-oxo-dodecanoyl-ACP:NADP+ oxidoreductase | H+ + NADPH + 10-methyl-3-oxo-dodecanoyl-ACP <-> NADP + 10-methyl-3-hydroxy-dodecanoyl-ACP | cytosol | 1.1.1.100 | - | -
12-methyl-3-oxo-tetra-decanoyl-ACP:NADP+ oxidoreductase | H+ + NADPH + 12-methyl-3-oxo-tetra-decanoyl-ACP <-> NADP + 12-methyl-3-hydroxy-tetra-decanoyl-ACP | cytosol | 1.1.1.100 | - | -
14-methyl-3-oxo-hexa-decanoyl-ACP:NADP+ oxidoreductase | H+ + NADPH + 14-methyl-3-oxo-hexa-decanoyl-ACP <-> NADP + 14-methyl-3-hydroxy-hexa-decanoyl-ACP | cytosol | 1.1.1.100 | - | -
5-methyl-3-oxo-hexanoyl-ACP:NADP+ oxidoreductase | H+ + NADPH + 5-methyl-3-oxo-hexanoyl-ACP <-> NADP + 5-methyl-3-hydroxy-hexanoyl-ACP | cytosol | 1.1.1.100 | - | -
7-methyl-3-oxo-octanoyl-ACP:NADP+ oxidoreductase | H+ + NADPH + 7-methyl-3-oxo-octanoyl-ACP <-> NADP + 7-methyl-3-hydroxy-octanoyl-ACP | cytosol | 1.1.1.100 | - | -
9-methyl-3-oxo-decanoyl-ACP:NADP+ oxidoreductase | H+ + NADPH + 9-methyl-3-oxo-decanoyl-ACP <-> NADP + 9-methyl-3-hydroxy-decanoyl-ACP | cytosol | 1.1.1.100 | - | -
11-methyl-3-oxo-dodecanoyl-ACP:NADP+ oxidoreductase | H+ + NADPH + 11-methyl-3-oxo-dodecanoyl-ACP <-> NADP + 11-methyl-3-hydroxy-dodecanoyl-ACP | cytosol | 1.1.1.100 | - | -
13-methyl-3-oxo-tetra-decanoyl-ACP:NADP+ oxidoreductase | H+ + NADPH + 13-methyl-3-oxo-tetra-decanoyl-ACP <-> NADP + 13-methyl-3-hydroxy-tetra-decanoyl-ACP | cytosol | 1.1.1.100 | - | -
15-methyl-3-oxo-hexa-decanoyl-ACP:NADP+ oxidoreductase | H+ + NADPH + 15-methyl-3-oxo-hexa-decanoyl-ACP <-> NADP + 15-methyl-3-hydroxy-hexa-decanoyl-ACP | cytosol | 1.1.1.100 | - | -
4-methyl-3-oxo-pentanoyl-ACP:NADP+ oxidoreductase | H+ + NADPH + 4-methyl-3-oxo-pentanoyl-ACP <-> NADP + 4-methyl-3-hydroxy-pentanoyl-ACP | cytosol | 1.1.1.100 | - | -
6-methyl-3-oxo-heptanoyl-ACP:NADP+ oxidoreductase | H+ + NADPH + 6-methyl-3-oxo-heptanoyl-ACP <-> NADP + 6-methyl-3-hydroxy-heptanoyl-ACP | cytosol | 1.1.1.100 | - | -
8-methyl-3-oxo-nonanoyl-ACP:NADP+ oxidoreductase | H+ + NADPH + 8-methyl-3-oxo-nonanoyl-ACP <-> NADP + 8-methyl-3-hydroxy-nonanoyl-ACP | cytosol | 1.1.1.100 | - | -
10-methyl-3-oxo-undecanoyl-ACP:NADP+ oxidoreductase | H+ + NADPH + 10-methyl-3-oxo-undecanoyl-ACP <-> NADP + 10-methyl-3-hydroxy-undecanoyl-ACP | cytosol | 1.1.1.100 | - | -
12-methyl-3-oxo-tridecanoyl-ACP:NADP+ oxidoreductase | H+ + NADPH + 12-methyl-3-oxo-tridecanoyl-ACP <-> NADP + 12-methyl-3-hydroxy-tridecanoyl-ACP | cytosol | 1.1.1.100 | - | -
14-methyl-3-oxo-pentadecanoyl-ACP:NADP+ oxidoreductase | H+ + NADPH + 14-methyl-3-oxo-pentadecanoyl-ACP <-> NADP + 14-methyl-3-hydroxy-pentadecanoyl-ACP | cytosol | 1.1.1.100 | - | -
3-Hydroxyoctodecanoyl-ACP:NADP+ oxidoreductase | H+ + NADPH + 3-Oxooctodecanoyl-ACP <-> NADP + 3-Hydroxyoctodecanoyl-ACP | cytosol | 1.1.1.100 | - | -
acyl-[acyl-carrier-protein]:NAD+ oxidoreductase | H+ + NADH + trans-2,3-Dehydroacyl-[acyl-carrier protein] -> NAD + Acyl-[acyl-carrier protein] | cytosol | 1.3.1.9 | CP118969_1_1947 | -
(3R)-3-Hydroxypalmitoyl-[acyl-carrier protein] hydro-lyase | R-3-hydroxypalmitoyl-acyl-carrierprotein- <-> H2O + 2-Hexadecenoyl-[acyl-carrier protein] | cytosol | 4.2.1.59 | CP118969_1_1750 or CP118969_1_1948 | -
rxn07579 | H+ + NADH + (2E)-Octadecenoyl-[acp] -> NAD + Stearoyl-[acyl-carrier protein] | cytosol | 1.3.1.9 | CP118969_1_1947 | -
3-oxoacyl-[acyl-carrier-protein] synthase (n-C12:1) | H+ + Malonyl-acyl-carrierprotein- + cis-dec-3-enoyl-[acyl-carrier protein] -> CO2 + ACP + 3-oxo-cis-dodec-5-enoyl-[acyl-carrier protein] | cytosol | 2.3.1.179, 2.3.1.41 | CP118969_1_1752 | -
3-oxoacyl-[acyl-carrier-protein] reductase (n-C12:1) | H+ + NADPH + 3-oxo-cis-dodec-5-enoyl-[acyl-carrier protein] <-> NADP + (R)-3-hydroxy-cis-dodec-5-enoyl-[acyl-carrier protein] | cytosol | 1.1.1.100 | - | -
3-hydroxyacyl-[acyl-carrier-protein] dehydratase (n-C12:1) | (R)-3-hydroxy-cis-dodec-5-enoyl-[acyl-carrier protein] -> H2O + trans-3-cis-5-dodecenoyl-[acyl-carrier protein] | cytosol | 4.2.1.59 | CP118969_1_1750 or CP118969_1_1948 | -
enoyl-[acyl-carrier-protein] reductase (NADH) (n-C12:1) | H+ + NADH + trans-3-cis-5-dodecenoyl-[acyl-carrier protein] <-> NAD + cis-dodec-5-enoyl-[acyl-carrier protein] | cytosol | 1.3.1.9 | CP118969_1_1947 | -
3-oxoacyl-[acyl-carrier-protein] synthase (n-C14:1) | H+ + Malonyl-acyl-carrierprotein- + cis-dodec-5-enoyl-[acyl-carrier protein] -> CO2 + ACP + 3-oxo-cis-myristol-7-eoyl-[acyl-carrier protein] | cytosol | 2.3.1.179, 2.3.1.41 | CP118969_1_1752 | -
3-oxoacyl-[acyl-carrier-protein] reductase (n-C14:1) | H+ + NADPH + 3-oxo-cis-myristol-7-eoyl-[acyl-carrier protein] <-> NADP + (R)-3-hydroxy-cis-myristol-7-eoyl-[acyl-carrier protein] | cytosol | 1.1.1.100 | - | -
3-hydroxyacyl-[acyl-carrier-protein] dehydratase (n-C14:1) | (R)-3-hydroxy-cis-myristol-7-eoyl-[acyl-carrier protein] -> H2O + trans-3-cis-7-myristoleoyl-[acyl-carrier protein] | cytosol | 4.2.1.59 | CP118969_1_1750 or CP118969_1_1948 | -
enoyl-[acyl-carrier-protein] reductase (NADH) (n-C14:1) | H+ + NADH + trans-3-cis-7-myristoleoyl-[acyl-carrier protein] <-> NAD + Tetradecenoyl-ACP | cytosol | 1.3.1.9 | CP118969_1_1947 | -
3-oxoacyl-[acyl-carrier-protein] synthase (n-C16:1) | H+ + Malonyl-acyl-carrierprotein- + Tetradecenoyl-ACP -> CO2 + ACP + 3-oxo-cis-palm-9-eoyl-[acyl-carrier protein] | cytosol | 2.3.1.179, 2.3.1.41 | CP118969_1_1752 | -
3-oxoacyl-[acyl-carrier-protein] reductase (n-C16:1) | H+ + NADPH + 3-oxo-cis-palm-9-eoyl-[acyl-carrier protein] <-> NADP + (R)-3-hydroxy-cis-palm-9-eoyl-[acyl-carrier protein] | cytosol | 1.1.1.100 | - | -
3-hydroxyacyl-[acyl-carrier-protein] dehydratase (n-C16:1) | (R)-3-hydroxy-cis-palm-9-eoyl-[acyl-carrier protein] -> H2O + trans-3-cis-9-palmitoleoyl-[acyl-carrier protein] | cytosol | 4.2.1.59 | CP118969_1_1750 or CP118969_1_1948 | -
enoyl-[acyl-carrier-protein] reductase (NADH) (n-C16:1) | H+ + NADH + trans-3-cis-9-palmitoleoyl-[acyl-carrier protein] <-> NAD + Hexadecenoyl-ACP | cytosol | 1.3.1.9 | CP118969_1_1947 | -
3-oxoacyl-[acyl-carrier-protein] synthase (n-C18:1) | H+ + Malonyl-acyl-carrierprotein- + Hexadecenoyl-ACP -> CO2 + ACP + 3-oxo-cis-vacc-11-enoyl-[acyl-carrier protein] | cytosol | 2.3.1.179, 2.3.1.41 | CP118969_1_1752 | -
3-oxoacyl-[acyl-carrier-protein] reductase (n-C18:1) | H+ + NADPH + 3-oxo-cis-vacc-11-enoyl-[acyl-carrier protein] <-> NADP + (R)-3-hydroxy-cis-vacc-11-enoyl-[acyl-carrier protein] | cytosol | 1.1.1.100 | - | -
3-hydroxyacyl-[acyl-carrier-protein] dehydratase (n-C18:1) | (R)-3-hydroxy-cis-vacc-11-enoyl-[acyl-carrier protein] -> H2O + trans-3-cis-11-vacceoyl-[acyl-carrier protein] | cytosol | 4.2.1.59 | CP118969_1_1750 or CP118969_1_1948 | -
enoyl-[acyl-carrier-protein] reductase (NADH) (n-C18:1) | H+ + NADH + trans-3-cis-11-vacceoyl-[acyl-carrier protein] <-> NAD + Octadecenoyl-ACP | cytosol | 1.3.1.9 | CP118969_1_1947 | -
b-ketoacyl synthetase (Iso-C14:0) | 12 H+ + 8 NADPH + 4 Malonyl-acyl-carrierprotein- + Iso-C6:0 ACP -> 4 H2O + 4 CO2 + 8 NADP + 4 ACP + Iso-C14:0 ACP | cytosol | 2.3.1.179, 2.3.1.41 | CP118969_1_1752 | -
b-ketoacyl synthetase (Iso-C15:0) | 12 H+ + 8 NADPH + 4 Malonyl-acyl-carrierprotein- + Iso-C7:0 ACP -> 4 H2O + 4 CO2 + 8 NADP + 4 ACP + iso-C15:0 ACP | cytosol | 2.3.1.179, 2.3.1.41 | CP118969_1_1752 | -
b-ketoacyl synthetase (C15:0) | 15 H+ + 10 NADPH + 5 Malonyl-acyl-carrierprotein- + Fatty Acid (n-C5:0 ACP) -> 5 H2O + 5 CO2 + 10 NADP + 5 ACP + pentadecanoyl-ACP (n-C15:0ACP) | cytosol | 2.3.1.179, 2.3.1.41 | CP118969_1_1752 | -
b-ketoacyl synthetase (Iso-C16:0) | 15 H+ + 10 NADPH + 5 Malonyl-acyl-carrierprotein- + Iso-C6:0 ACP -> 5 H2O + 5 CO2 + 10 NADP + 5 ACP + Iso-C16:0 ACP | cytosol | 2.3.1.179, 2.3.1.41 | CP118969_1_1752 | -
b-ketoacyl synthetase (C17:0) | 18 H+ + 12 NADPH + 6 Malonyl-acyl-carrierprotein- + Fatty Acid (n-C5:0 ACP) -> 6 H2O + 6 CO2 + 12 NADP + 6 ACP + heptadecanoyl-ACP (n-C17:0ACP) | cytosol | 2.3.1.179, 2.3.1.41 | CP118969_1_1752 | -

Subsystem: gondoate biosynthesis (anaerobic)